Roseibacterium-elongatum (paromita98/RECONSTRUCTION-OF-GENOME-SCALE-METABOLIC-MODEL): pyruvate fermentation to isobutanol (engineered)
Organism: Roseicyclus elongatus
36 reactions and 5 genes.

reaction | equation | compartment | EC | gene rule | PMID
rxn00543_c0: Ethanol:NAD+ oxidoreductase | NAD + Ethanol <-> H+ + NADH + Acetaldehyde | cytosol | 1.1.1.1 | - | -
rxn00763_c0: Glycerol:NAD+ oxidoreductase | NAD + Glycerol <-> H+ + NADH + D-Glyceraldehyde | cytosol | 1.1.1.1 | - | -
rxn01530_c0: Retinol:NAD+ oxidoreductase | NAD + Retinol <-> H+ + NADH + Retinal | cytosol | 1.1.1.105 | NZ_CP004372_1_1499462_1498662 | -
rxn01710_c0: Propane-1,3-diol:NAD+ 1-oxidoreductase | H+ + NADH + Propanal <-> NAD + Optal | cytosol | 1.1.1.1 | - | -
rxn01902_c0: Phenylethylalcohol:NAD+ oxidoreductase | NAD + 2-phenylethanol <-> H+ + NADH + alpha-Tolualdehyde | cytosol | 1.1.1.1 | - | -
rxn02996_c0: 4-Hydroxyphenylethanol:NAD+ oxidoreductase | NAD + Tyrosol <-> H+ + NADH + 4-Hydroxyphenylacetaldehyde | cytosol | 1.1.1.1 | - | -
rxn03282_c0: rxn03282 | NAD + 5beta-Cholestane-3alpha,7alpha,26-triol <-> H+ + NADH + 3alpha,7alpha-Dihydroxy-5beta-cholestan-26-al | cytosol | 1.1.1.1 | - | -
rxn03333_c0: 3,4-Dihydroxyphenylethyleneglycol:NAD+ oxidoreductase | NAD + 3,4-Dihydroxyphenylethyleneglycol <-> H+ + NADH + 3,4-Dihydroxymandelaldehyde | cytosol | 1.1.1.1 | - | -
rxn03955_c0: 3-Methylbutanol:NAD(P) oxidoreductase | NAD + Isoamyl alcohol <-> H+ + NADH + 3-Methylbutanal | cytosol | 1.1.1.1 | - | -
rxn04726_c0: 1-hydroxymethylnaphthalene:NAD+ oxidoreductase | NAD + 1-Naphthalenemethanol <-> H+ + NADH + 1-Naphthaldehyde | cytosol | 1.1.1.1 | - | -
rxn04736_c0: (2-naphthyl)methanol:NAD+ oxidoreductase | NAD + (2-Naphthyl)methanol <-> H+ + NADH + 2-Naphthaldehyde | cytosol | 1.1.1.1 | - | -
rxn04908_c0: Trichloroethanol:NAD+ oxidoreductase | H+ + NADH + Chloral hydrate -> H2O + NAD + Trichloroethanol | cytosol | 1.1.1.1 | - | -
rxn11809_c0: alcophosphamide:NAD+ oxidoreductase | H+ + NADH + Aldophosphamide <-> NAD + Alcophosphamide | cytosol | 1.1.1.1 | - | -
rxn11834_c0: 2-phenyl-1,3-propanediol monocarbamate:NAD+ oxidoreductase | NAD + 2-Phenyl-1,3-propanediol monocarbamate <-> H+ + NADH + 3-Carbamoyl-2-phenylpropionaldehyde | cytosol | 1.1.1.1 | - | -
rxn11838_c0: 4-hydroxy-5-phenyltetrahydro-1,3-oxazin-2-one:NAD+ oxidoreductase | NAD + 4-Hydroxy-5-phenyltetrahydro-1,3-oxazin-2-one <-> H+ + NADH + 5-Phenyl-1,3-oxazinane-2,4-dione | cytosol | 1.1.1.1 | - | -
rxn14054_c0: trans-3-Chloro-2-propene-1-ol:NAD+ oxidoreductase | NAD + trans-3-Chloro-2-propene-1-ol <-> H+ + NADH + 3-Chloroallyl aldehyde | cytosol | 1.1.1.1 | - | -
rxn14089_c0: cis-3-Chloro-2-propene-1-ol:NAD+ oxidoreductase | NAD + cis-3-Chloro-2-propene-1-ol <-> H+ + NADH + cis-3-Chloroallyl aldehyde | cytosol | 1.1.1.1 | - | -
rxn15466_c0: (R)-2,3-Dihydroxy-3-methylbutanoate:NADP+ oxidoreductase (isomerizing) | NADP + (2R)-2,3-dihydroxy-3-methylbutanoate <-> H+ + NADPH + (2S)-2-hydroxy-2-methyl-3-oxobutanoate | cytosol | 1.1.1.86, 1.1.1.89 | NZ_CP004372_1_1992437_1991418 | -
rxn15491_c0: (S)-2-Acetolactate pyruvate-lyase (carboxylating) | TPP + (2S)-2-hydroxy-2-methyl-3-oxobutanoate <-> Pyruvate + 2-Hydroxyethyl-ThPP | cytosol | 2.2.1.6, 4.1.3.18 | NZ_CP004372_1_2994603_2996321 | -
rxn00003_c0: pyruvate:pyruvate acetaldehydetransferase (decarboxylating) | H+ + 2 Pyruvate -> CO2 + ALCTT | cytosol | 2.2.1.6, 4.1.3.18 | NZ_CP004372_1_2994603_2996321 | -
rxn02185_c0: 2-Acetolactate pyruvate-lyase (carboxylating) | ALCTT + TPP <-> Pyruvate + 2-Hydroxyethyl-ThPP | cytosol | 2.2.1.6, 4.1.3.18 | NZ_CP004372_1_2994603_2996321 | -
rxn00011_c0: pyruvate:thiamin diphosphate acetaldehydetransferase (decarboxylating) | H+ + Pyruvate + TPP -> CO2 + 2-Hydroxyethyl-ThPP | cytosol | 2.2.1.6, 4.1.3.18 | NZ_CP004372_1_2994603_2996321 | -
rxn03194_c0: (S)-2-Aceto-2-hydroxybutanoate pyruvate-lyase (carboxylating) | 2-Hydroxyethyl-ThPP + 2-Oxobutyrate <-> TPP + 2-Aceto-2-hydroxybutanoate | cytosol | 2.2.1.6, 4.1.3.18 | NZ_CP004372_1_2994603_2996321 | -
rxn03436_c0: (S)-2-Aceto-2-hydroxybutanoate:NADP+ oxidoreductase (isomerizing) | 2-Aceto-2-hydroxybutanoate <-> (R)-3-Hydroxy-3-methyl-2-oxopentanoate | cytosol | 1.1.1.86, 1.1.1.89 | NZ_CP004372_1_1992437_1991418 | -
rxn03435_c0: (R)-2,3-Dihydroxy-3-methylpentanoate:NADP+ oxidoreductase (isomerizing) | NADP + 2,3-Dihydroxy-3-methylvalerate <-> H+ + NADPH + (R)-3-Hydroxy-3-methyl-2-oxopentanoate | cytosol | 1.1.1.86, 1.1.1.89 | NZ_CP004372_1_1992437_1991418 | -
rxn08764_c0: ketol-acid reductoisomerase (2-Acetolactate) | H+ + NADPH + 2-Aceto-2-hydroxybutanoate <-> NADP + 2,3-Dihydroxy-3-methylvalerate | cytosol | 1.1.1.86, 1.1.1.89 | NZ_CP004372_1_1992437_1991418 | -
rxn03437_c0: (R)-2,3-Dihydroxy-3-methylpentanoate hydro-lyase | 2,3-Dihydroxy-3-methylvalerate -> H2O + 3MOP | cytosol | 4.2.1.9 | NZ_CP004372_1_1130119_1131393 or NZ_CP004372_1_2935892_2934099 | -
rxn02748_c0: (3S)-3-Methyl-2-oxopentanoate carboxy-lyase | H+ + 3MOP -> CO2 + 2-Methylbutanal | cytosol | 4.1.1.72 | - | -
rxn09889_c0: dihydroxy-acid dehydratase (2,3-dihydroxy-3-methylpentanoate) | 2,3-Dihydroxy-3-methylvalerate -> H2O + (R)-2-Oxo-3-methylpentanoate | cytosol | 4.2.1.9 | NZ_CP004372_1_1130119_1131393 or NZ_CP004372_1_2935892_2934099 | -
rxn08043_c0: pyruvate:2-oxobutanoate acetaldehydetransferase (decarboxylating) | H+ + Pyruvate + 2-Oxobutyrate -> CO2 + 2-Aceto-2-hydroxybutanoate | cytosol | 2.2.1.6, 4.1.3.18 | NZ_CP004372_1_2994603_2996321 | -
rxn15021_c0: pyruvate:pyruvate acetaldehydetransferase (decarboxylating) | H+ + 2 Pyruvate -> CO2 + (2S)-2-hydroxy-2-methyl-3-oxobutanoate | cytosol | 2.2.1.6, 4.1.3.18 | NZ_CP004372_1_2994603_2996321 | -
rxn15511_c0: (S)-2-Acetolactate methylmutase | (2S)-2-hydroxy-2-methyl-3-oxobutanoate <-> 2-Oxo-3-hydroxyisovalerate | cytosol | 1.1.1.86, 1.1.1.89 | NZ_CP004372_1_1992437_1991418 | -
rxn03068_c0: (R)-2,3-Dihydroxy-3-methylbutanoate:NADP+ oxidoreductase (isomerizing) | NADP + 2,3-Dihydroxy-isovalerate <-> H+ + NADPH + 2-Oxo-3-hydroxyisovalerate | cytosol | 1.1.1.86, 1.1.1.89 | NZ_CP004372_1_1992437_1991418 | -
rxn02186_c0: 2,3-Dihydroxy-3-methylbutanoate:NADP+ oxidoreductase (isomerizing) | H+ + ALCTT + NADPH -> NADP + 2,3-Dihydroxy-isovalerate | cytosol | 1.1.1.86, 1.1.1.89 | NZ_CP004372_1_1992437_1991418 | -
rxn00898_c0: 2,3-Dihydroxy-3-methylbutanoate hydro-lyase | 2,3-Dihydroxy-isovalerate -> H2O + 3-Methyl-2-oxobutanoate | cytosol | 4.2.1.9 | NZ_CP004372_1_1130119_1131393 or NZ_CP004372_1_2935892_2934099 | -
rxn15467_c0: (R)-2,3-Dihydroxy-3-methylbutanoate hydro-lyase | (2R)-2,3-dihydroxy-3-methylbutanoate -> H2O + 3-Methyl-2-oxobutanoate | cytosol | 4.2.1.9 | NZ_CP004372_1_1130119_1131393 or NZ_CP004372_1_2935892_2934099 | -

Genes: NZ_CP004372_1_2994603_2996321, NZ_CP004372_1_1130119_1131393, NZ_CP004372_1_2935892_2934099, NZ_CP004372_1_1499462_1498662, NZ_CP004372_1_1992437_1991418